KBase model GCF_000008305.1: Streptomycin biosynthesis
Organism: Mesoplasma florum L1
4 reactions.
The model file names no subsystems; reactions are grouped by the subsystem or pathway that their identifiers have in BiGG, VMH, KEGG or MetaCyc, so a group may be only a fragment of its pathway.

reaction | equation | compartment | EC | gene rule | PMID
dTTP:alpha-D-glucose-1-phosphate thymidylyltransferase | Glucose-1-phosphate + TTP -> PPi + dTDPglucose | cytosol | 2.7.7.24 | - | -
dTDPglucose 4,6-hydro-lyase | dTDPglucose -> H2O + dTDP-4-oxo-6-deoxy-D-glucose | cytosol | 4.2.1.46 | - | -
dTDP-4-dehydro-6-deoxy-D-glucose 3,5-epimerase | dTDP-4-oxo-6-deoxy-D-glucose -> dTDP-4-oxo-L-rhamnose | cytosol | 5.1.3.13 | - | -
dTDP-6-deoxy-L-mannose:NADP+ 4-oxidoreductase | NADPH + H+ + dTDP-4-oxo-L-rhamnose -> NADP + dTDP-rhamnose | cytosol | 1.1.1.133 | - | -